Ochrobactrum_A_rhizosphaerae_MAG_02_testmultiplegenomes (TheMEMOLab/SalmonMicrobialGenomeAtlas_SMGA): L-idonate degradation
Organism: an organism or community that the file does not name
3 reactions and 2 genes.
The model file names no subsystems; reactions are grouped by the subsystem or pathway that their identifiers have in BiGG, VMH, KEGG or MetaCyc, so a group may be only a fragment of its pathway.

- Nicotinamide adenine dinucleotide phosphate + D-Gluconate <-> H+ + Nicotinamide adenine dinucleotide phosphate - reduced + 5-Dehydro-D-gluconate in the cytosol. D Gluconate NADP plus 5 oxidoreductase (EC 1.1.1.69), encoded by Ochrobactrum_A_rhizosphaerae_MAG_02__testmultiplegenomes.RAST.CDS.1091.
- Nicotinamide adenine dinucleotide + L-Idonate <-> H+ + Nicotinamide adenine dinucleotide - reduced + 5-Dehydro-D-gluconate in the cytosol. L Idonate NAD oxidoreductase (EC 1.1.1.264, 1.1.1.366), encoded by Ochrobactrum_A_rhizosphaerae_MAG_02__testmultiplegenomes.RAST.CDS.1092.
- Nicotinamide adenine dinucleotide phosphate + L-Idonate <-> H+ + Nicotinamide adenine dinucleotide phosphate - reduced + 5-Dehydro-D-gluconate in the cytosol. L idonate NADP oxidoreductase (EC 1.1.1.128, 1.1.1.264), encoded by Ochrobactrum_A_rhizosphaerae_MAG_02__testmultiplegenomes.RAST.CDS.1092.

Genes: Ochrobactrum_A_rhizosphaerae_MAG_02__testmultiplegenomes.RAST.CDS.1091, Ochrobactrum_A_rhizosphaerae_MAG_02__testmultiplegenomes.RAST.CDS.1092